The Consensus Genome-Scale Metabolic Model of Yeast (SysBioChalmers/overflow): Terpenoid backbone biosynthesis
Organism: Saccharomyces cerevisiae S288C
58 reactions and 14 genes.

- 4.15182 prot_P22007 + 3.23151 prot_P29703 + 4-hydroxybenzoate + nonaprenyl diphosphate -> diphosphate + nonaprenyl 4-hydroxybenzoate in the cytoplasm. CAAX farnesyltransferase (EC 2.5.1.58), encoded by RAM1 and RAM2. PMID 1763050. model.S(601,221) curated (PR #222) | rxnDirection curated (PR #227)
- 1.54503 prot_P12684 + 3-hydroxy-3-methylglutaryl-CoA + 2 H+ + 2 NADPH -> (R)-mevalonate + CoA + 2 NADP(+) in the cytoplasm. hydroxymethylglutaryl CoA reductase (EC 1.1.1.34), encoded by HMG2. alternative MetaNetX ID MNXR100659 (PR #220)
- 0.47232 prot_P07277 + (R)-mevalonate + ATP -> (R)-5-phosphomevalonic acid + ADP + H+ in the cytoplasm. mevalonate kinase (atp) (EC 2.7.1.36), encoded by ERG12.
- 4.12214 prot_P24521 + (R)-5-phosphomevalonic acid + ATP -> (R)-5-diphosphomevalonic acid + ADP in the cytoplasm. phosphomevalonate kinase (EC 2.7.4.2), encoded by ERG8.
- 2.50091 prot_P32377 + (R)-5-diphosphomevalonic acid + ATP -> ADP + CO2 + isopentenyl diphosphate + phosphate in the cytoplasm. mevalonate pyrophoshate decarboxylase (EC 4.1.1.33), encoded by MVD1.
- 10.223 prot_P08524 + isopentenyl diphosphate + prenyl diphosphate(3-) -> diphosphate + geranyl diphosphate in the cytoplasm. dimethylallyltranstransferase (EC 2.5.1.1, 2.5.1.10), encoded by ERG20.
- 10.223 prot_P08524 + geranyl diphosphate + isopentenyl diphosphate -> farnesyl diphosphate + diphosphate in the cytoplasm. geranyltranstransferase (EC 2.5.1.1, 2.5.1.10), encoded by ERG20.
- 290.173 prot_Q12051 + farnesyl diphosphate + isopentenyl diphosphate -> geranylgeranyl diphosphate + diphosphate in the cytoplasm. farnesyltranstransferase (EC 2.5.1.-, 2.5.1.1, 2.5.1.10, 2.5.1.29), encoded by BTS1. PMID 7665600.
- 1.12025 prot_P15496 + isopentenyl diphosphate -> prenyl diphosphate(3-) in the cytoplasm. isopentenyl-diphosphate D-isomerase (EC 5.3.3.2), encoded by IDI1.
- 1.12025 prot_P15496 + prenyl diphosphate(3-) -> isopentenyl diphosphate in the cytoplasm. isopentenyl-diphosphate D-isomerase (reversible) (EC 5.3.3.2), encoded by IDI1.
- 0.47232 prot_P07277 + (R)-mevalonate + CTP -> (R)-5-phosphomevalonic acid + CDP + H+ in the cytoplasm. mevalonate kinase (ctp) (EC 2.7.1.36), encoded by ERG12.
- 0.47232 prot_P07277 + (R)-mevalonate + GTP -> (R)-5-phosphomevalonic acid + GDP + H+ in the cytoplasm. mevalonate kinase (gtp) (EC 2.7.1.36), encoded by ERG12.
- 0.47232 prot_P07277 + (R)-mevalonate + UTP -> (R)-5-phosphomevalonic acid + H+ + UDP in the cytoplasm. mevalonate kinase (UTP) (EC 2.7.1.36), encoded by ERG12.
- 1.54415 prot_P12683 + 3-hydroxy-3-methylglutaryl-CoA + 2 H+ + 2 NADPH -> (R)-mevalonate + CoA + 2 NADP(+) in the cytoplasm. hydroxymethylglutaryl CoA reductase (EC 1.1.1.34), encoded by HMG1. alternative MetaNetX ID MNXR100659 (PR #220)
- 3.3221 prot_P54839 [cytoplasm] + acetoacetyl-CoA [mitochondrion] + acetyl-CoA [mitochondrion] + H2O [mitochondrion] -> 3-hydroxy-3-methylglutaryl-CoA [mitochondrion] + CoA [mitochondrion] + H+ [mitochondrion]. hydroxymethylglutaryl CoA synthase (EC 2.3.3.10), encoded by ERG13.
- 1.43566 prot_P18900 [cytoplasm] + isopentenyl diphosphate [mitochondrion] + pentaprenyl diphosphate [mitochondrion] -> diphosphate [mitochondrion] + hexaprenyl diphosphate [mitochondrion]. trans-pentaprenyltranstransferase (EC 2.5.1.-), encoded by COQ1. PMID 2198286.
- 40.9546 prot_P35196 [cytoplasm] + farnesyl diphosphate [lipid particle] + isopentenyl diphosphate [lipid particle] -> diphosphate [lipid particle] + geranylgeranyl diphosphate [lipid particle]. cis-prenyltransferase step 01 (EC 2.5.1.87), encoded by RER2. PMID 12702274.
- 40.9546 prot_P35196 [cytoplasm] + geranylgeranyl diphosphate [lipid particle] + isopentenyl diphosphate [lipid particle] -> diphosphate [lipid particle] + pentaprenyl diphosphate [lipid particle]. cis-prenyltransferase step 02 (EC 2.5.1.87), encoded by RER2. PMID 12702274.
- 40.9546 prot_P35196 [cytoplasm] + isopentenyl diphosphate [lipid particle] + pentaprenyl diphosphate [lipid particle] -> diphosphate [lipid particle] + hexaprenyl diphosphate [lipid particle]. cis-prenyltransferase step 03 (EC 2.5.1.87), encoded by RER2. PMID 12702274.
- 40.9546 prot_P35196 [cytoplasm] + hexaprenyl diphosphate [lipid particle] + isopentenyl diphosphate [lipid particle] -> diphosphate [lipid particle] + heptaprenyl diphosphate [lipid particle]. cis-prenyltransferase step 04 (EC 2.5.1.87), encoded by RER2. PMID 12702274.
- 40.9546 prot_P35196 [cytoplasm] + heptaprenyl diphosphate [lipid particle] + isopentenyl diphosphate [lipid particle] -> diphosphate [lipid particle] + octaprenyl diphosphate [lipid particle]. cis-prenyltransferase step 05 (EC 2.5.1.87), encoded by RER2. PMID 12702274.
- 40.9546 prot_P35196 [cytoplasm] + isopentenyl diphosphate [lipid particle] + octaprenyl diphosphate [lipid particle] -> diphosphate [lipid particle] + nonaprenyl diphosphate [lipid particle]. cis-prenyltransferase step 06 (EC 2.5.1.87), encoded by RER2. PMID 12702274.
- 40.9546 prot_P35196 [cytoplasm] + isopentenyl diphosphate [lipid particle] + nonaprenyl diphosphate [lipid particle] -> decaprenyl diphosphate [lipid particle] + diphosphate [lipid particle]. cis-prenyltransferase step 07 (EC 2.5.1.87), encoded by RER2. PMID 12702274.
- 40.9546 prot_P35196 [cytoplasm] + decaprenyl diphosphate [lipid particle] + isopentenyl diphosphate [lipid particle] -> diphosphate [lipid particle] + undecaprenyl diphosphate [lipid particle]. cis-prenyltransferase step 08 (EC 2.5.1.87), encoded by RER2. PMID 12702274.
- 40.9546 prot_P35196 [cytoplasm] + isopentenyl diphosphate [lipid particle] + undecaprenyl diphosphate [lipid particle] -> diphosphate [lipid particle] + dodecaprenyl diphosphate [lipid particle]. cis-prenyltransferase step 09 (EC 2.5.1.87), encoded by RER2. PMID 12702274.
- 40.9546 prot_P35196 [cytoplasm] + dodecaprenyl diphosphate [lipid particle] + isopentenyl diphosphate [lipid particle] -> diphosphate [lipid particle] + tridecaprenyl diphosphate [lipid particle]. cis-prenyltransferase step 10 (EC 2.5.1.87), encoded by RER2. PMID 12702274.
- 40.9546 prot_P35196 [cytoplasm] + isopentenyl diphosphate [lipid particle] + tridecaprenyl diphosphate [lipid particle] -> diphosphate [lipid particle] + tetradecaprenyl diphosphate [lipid particle]. cis-prenyltransferase step 11 (EC 2.5.1.87), encoded by RER2. PMID 12702274.
- 40.9546 prot_P35196 [cytoplasm] + isopentenyl diphosphate [lipid particle] + tetradecaprenyl diphosphate [lipid particle] -> diphosphate [lipid particle] + pentadecaprenyl diphosphate [lipid particle]. cis-prenyltransferase step 12 (EC 2.5.1.87), encoded by RER2. PMID 12702274.
- 40.9546 prot_P35196 [cytoplasm] + isopentenyl diphosphate [lipid particle] + pentadecaprenyl diphosphate [lipid particle] -> diphosphate [lipid particle] + hexadecaprenyl diphosphate [lipid particle]. cis-prenyltransferase step 13 (EC 2.5.1.87), encoded by RER2. PMID 12702274.
- 40.9546 prot_P35196 [cytoplasm] + hexadecaprenyl diphosphate [lipid particle] + isopentenyl diphosphate [lipid particle] -> diphosphate [lipid particle] + heptadecaprenyl diphosphate [lipid particle]. cis-prenyltransferase step 14 (EC 2.5.1.87), encoded by RER2. PMID 12702274.
- 40.9546 prot_P35196 [cytoplasm] + diphosphate [lipid particle] + heptadecaprenyl diphosphate [lipid particle] -> hexadecaprenyl diphosphate [lipid particle] + isopentenyl diphosphate [lipid particle]. cis-prenyltransferase step 14 (reversible) (EC 2.5.1.87), encoded by RER2. PMID 12702274.
- 30.0784 prot_Q03175 [cytoplasm] + hexadecaprenyl diphosphate [lipid particle] + isopentenyl diphosphate [lipid particle] -> diphosphate [lipid particle] + heptadecaprenyl diphosphate [lipid particle]. cis-prenyltransferase step 14 (EC 2.5.1.87), encoded by SRT1. PMID 12702274.
- 30.0784 prot_Q03175 [cytoplasm] + diphosphate [lipid particle] + heptadecaprenyl diphosphate [lipid particle] -> hexadecaprenyl diphosphate [lipid particle] + isopentenyl diphosphate [lipid particle]. cis-prenyltransferase step 14 (reversible) (EC 2.5.1.87), encoded by SRT1. PMID 12702274.
- 30.0784 prot_Q03175 [cytoplasm] + farnesyl diphosphate [lipid particle] + isopentenyl diphosphate [lipid particle] -> diphosphate [lipid particle] + geranylgeranyl diphosphate [lipid particle]. cis-prenyltransferase step 01 (EC 2.5.1.87), encoded by SRT1. PMID 12702274.
- 30.0784 prot_Q03175 [cytoplasm] + geranylgeranyl diphosphate [lipid particle] + isopentenyl diphosphate [lipid particle] -> diphosphate [lipid particle] + pentaprenyl diphosphate [lipid particle]. cis-prenyltransferase step 02 (EC 2.5.1.87), encoded by SRT1. PMID 12702274.
- 30.0784 prot_Q03175 [cytoplasm] + isopentenyl diphosphate [lipid particle] + pentaprenyl diphosphate [lipid particle] -> diphosphate [lipid particle] + hexaprenyl diphosphate [lipid particle]. cis-prenyltransferase step 03 (EC 2.5.1.87), encoded by SRT1. PMID 12702274.
- 30.0784 prot_Q03175 [cytoplasm] + hexaprenyl diphosphate [lipid particle] + isopentenyl diphosphate [lipid particle] -> diphosphate [lipid particle] + heptaprenyl diphosphate [lipid particle]. cis-prenyltransferase step 04 (EC 2.5.1.87), encoded by SRT1. PMID 12702274.
- 30.0784 prot_Q03175 [cytoplasm] + heptaprenyl diphosphate [lipid particle] + isopentenyl diphosphate [lipid particle] -> diphosphate [lipid particle] + octaprenyl diphosphate [lipid particle]. cis-prenyltransferase step 05 (EC 2.5.1.87), encoded by SRT1. PMID 12702274.
- 30.0784 prot_Q03175 [cytoplasm] + isopentenyl diphosphate [lipid particle] + octaprenyl diphosphate [lipid particle] -> diphosphate [lipid particle] + nonaprenyl diphosphate [lipid particle]. cis-prenyltransferase step 06 (EC 2.5.1.87), encoded by SRT1. PMID 12702274.
- 30.0784 prot_Q03175 [cytoplasm] + isopentenyl diphosphate [lipid particle] + nonaprenyl diphosphate [lipid particle] -> decaprenyl diphosphate [lipid particle] + diphosphate [lipid particle]. cis-prenyltransferase step 07 (EC 2.5.1.87), encoded by SRT1. PMID 12702274.
- 30.0784 prot_Q03175 [cytoplasm] + decaprenyl diphosphate [lipid particle] + isopentenyl diphosphate [lipid particle] -> diphosphate [lipid particle] + undecaprenyl diphosphate [lipid particle]. cis-prenyltransferase step 08 (EC 2.5.1.87), encoded by SRT1. PMID 12702274.
- 30.0784 prot_Q03175 [cytoplasm] + isopentenyl diphosphate [lipid particle] + undecaprenyl diphosphate [lipid particle] -> diphosphate [lipid particle] + dodecaprenyl diphosphate [lipid particle]. cis-prenyltransferase step 09 (EC 2.5.1.87), encoded by SRT1. PMID 12702274.
- 30.0784 prot_Q03175 [cytoplasm] + dodecaprenyl diphosphate [lipid particle] + isopentenyl diphosphate [lipid particle] -> diphosphate [lipid particle] + tridecaprenyl diphosphate [lipid particle]. cis-prenyltransferase step 10 (EC 2.5.1.87), encoded by SRT1. PMID 12702274.
- 30.0784 prot_Q03175 [cytoplasm] + isopentenyl diphosphate [lipid particle] + tridecaprenyl diphosphate [lipid particle] -> diphosphate [lipid particle] + tetradecaprenyl diphosphate [lipid particle]. cis-prenyltransferase step 11 (EC 2.5.1.87), encoded by SRT1. PMID 12702274.
- 30.0784 prot_Q03175 [cytoplasm] + isopentenyl diphosphate [lipid particle] + tetradecaprenyl diphosphate [lipid particle] -> diphosphate [lipid particle] + pentadecaprenyl diphosphate [lipid particle]. cis-prenyltransferase step 12 (EC 2.5.1.87), encoded by SRT1. PMID 12702274.
- 30.0784 prot_Q03175 [cytoplasm] + isopentenyl diphosphate [lipid particle] + pentadecaprenyl diphosphate [lipid particle] -> diphosphate [lipid particle] + hexadecaprenyl diphosphate [lipid particle]. cis-prenyltransferase step 13 (EC 2.5.1.87), encoded by SRT1. PMID 12702274.
- 40.9546 prot_P35196 [cytoplasm] + heptadecaprenyl diphosphate [lipid particle] + isopentenyl diphosphate [lipid particle] -> diphosphate [lipid particle] + octadecaprenyl diphosphate [lipid particle]. cis-prenyltransferase step 15 (EC 2.5.1.87), encoded by RER2. PMID 12702274.
- 40.9546 prot_P35196 [cytoplasm] + diphosphate [lipid particle] + octadecaprenyl diphosphate [lipid particle] -> heptadecaprenyl diphosphate [lipid particle] + isopentenyl diphosphate [lipid particle]. cis-prenyltransferase step 15 (reversible) (EC 2.5.1.87), encoded by RER2. PMID 12702274.
- 30.0784 prot_Q03175 [cytoplasm] + heptadecaprenyl diphosphate [lipid particle] + isopentenyl diphosphate [lipid particle] -> diphosphate [lipid particle] + octadecaprenyl diphosphate [lipid particle]. cis-prenyltransferase step 15 (EC 2.5.1.87), encoded by SRT1. PMID 12702274.
- 30.0784 prot_Q03175 [cytoplasm] + diphosphate [lipid particle] + octadecaprenyl diphosphate [lipid particle] -> heptadecaprenyl diphosphate [lipid particle] + isopentenyl diphosphate [lipid particle]. cis-prenyltransferase step 15 (reversible) (EC 2.5.1.87), encoded by SRT1. PMID 12702274.
- 40.9546 prot_P35196 [cytoplasm] + isopentenyl diphosphate [lipid particle] + octadecaprenyl diphosphate [lipid particle] -> diphosphate [lipid particle] + nonadecaprenyl diphosphate [lipid particle]. cis-prenyltransferase step 16 (EC 2.5.1.87), encoded by RER2. PMID 12702274.
- 40.9546 prot_P35196 [cytoplasm] + isopentenyl diphosphate [lipid particle] + nonadecaprenyl diphosphate [lipid particle] -> diphosphate [lipid particle] + icosaprenyl diphosphate [lipid particle]. cis-prenyltransferase step 17 (EC 2.5.1.87), encoded by RER2. PMID 12702274.
- 40.9546 prot_P35196 [cytoplasm] + icosaprenyl diphosphate [lipid particle] + isopentenyl diphosphate [lipid particle] -> diphosphate [lipid particle] + henicosaprenyl diphosphate [lipid particle]. cis-prenyltransferase step 18 (EC 2.5.1.87), encoded by RER2. PMID 12702274.
- 40.9546 prot_P35196 [cytoplasm] + henicosaprenyl diphosphate [lipid particle] + isopentenyl diphosphate [lipid particle] -> diphosphate [lipid particle] + docosaprenyl diphosphate [lipid particle]. cis-prenyltransferase step 19 (EC 2.5.1.87), encoded by RER2. PMID 12702274.
- 30.0784 prot_Q03175 [cytoplasm] + henicosaprenyl diphosphate [lipid particle] + isopentenyl diphosphate [lipid particle] -> diphosphate [lipid particle] + docosaprenyl diphosphate [lipid particle]. cis-prenyltransferase step 19 (EC 2.5.1.87), encoded by SRT1. PMID 12702274.
- 30.0784 prot_Q03175 [cytoplasm] + icosaprenyl diphosphate [lipid particle] + isopentenyl diphosphate [lipid particle] -> diphosphate [lipid particle] + henicosaprenyl diphosphate [lipid particle]. cis-prenyltransferase step 18 (EC 2.5.1.87), encoded by SRT1. PMID 12702274.
- 30.0784 prot_Q03175 [cytoplasm] + isopentenyl diphosphate [lipid particle] + nonadecaprenyl diphosphate [lipid particle] -> diphosphate [lipid particle] + icosaprenyl diphosphate [lipid particle]. cis-prenyltransferase step 17 (EC 2.5.1.87), encoded by SRT1. PMID 12702274.
- 30.0784 prot_Q03175 [cytoplasm] + isopentenyl diphosphate [lipid particle] + octadecaprenyl diphosphate [lipid particle] -> diphosphate [lipid particle] + nonadecaprenyl diphosphate [lipid particle]. cis-prenyltransferase step 16 (EC 2.5.1.87), encoded by SRT1. PMID 12702274.